Lactobacillus rhamnosus strain IBL027 (Tjmoutinho/Lactobacillus): Geraniol degradation
Organism: Lacticaseibacillus rhamnosus
3 reactions and 1 gene.
The model file names no subsystems; reactions are grouped by the subsystem or pathway that their identifiers have in BiGG, VMH, KEGG or MetaCyc, so a group may be only a fragment of its pathway.

- H2O + NAD + Geranial ⇌ NADH + 2 H+ + Geranic acid in the cytosol. rxn07875 (EC 1.2.1.-, 1.2.1.86), encoded by 47715_._311_._peg_._2184.
- H2O + NAD + (R)-(+)-Citronellal ⇌ NADH + 2 H+ + Citronellate in the cytosol. rxn07876 (EC 1.2.1.-), encoded by 47715_._311_._peg_._2184.
- H2O + NAD + (S)-(-)-Citronellal ⇌ NADH + 2 H+ + Citronellate in the cytosol. rxn07885 (EC 1.2.1.-), encoded by 47715_._311_._peg_._2184.